A KEGG organism pathway
Organism: Paraburkholderia phytofirmans OLGA172 (Prokaryotes > Bacteria > Betaproteobacteria > Paraburkholderia)
Projected from a reference pathway through KEGG orthologs, so not all of it need apply to this organism.

[Reaction sequence 1]
(1) D-Glucose 1-phosphate => dTDP-glucose. dTTP + D-Glucose 1-phosphate <=> Diphosphate + dTDP-glucose (R02328, EC 2.7.7.24). Catalysed by glucose-1-phosphate thymidylyltransferase: AYM40_03090.
(2) dTDP-glucose => dTDP-4-oxo-6-deoxy-D-glucose. dTDP-glucose <=> dTDP-4-oxo-6-deoxy-D-glucose + H2O (R06513, EC 4.2.1.46). Catalysed by dTDP-glucose 4,6-dehydratase: AYM40_03085.
(3) dTDP-4-oxo-6-deoxy-D-glucose <=> dTDP-4-dehydro-beta-L-rhamnose (R06514, EC 5.1.3.13). Catalysed by dTDP-4-dehydrorhamnose 3,5-epimerase: AYM40_05985, AYM40_25170, AYM40_03095.
(4) dTDP-4-dehydro-beta-L-rhamnose => dTDP-L-rhamnose. dTDP-L-rhamnose + NADP+ <=> dTDP-4-dehydro-beta-L-rhamnose + NADPH + H+ (R02777, EC 1.1.1.133). Catalysed by dTDP-4-dehydrorhamnose reductase: AYM40_05415, AYM40_03100.

Name of this pathway: Polyketide sugar unit biosynthesis - Paraburkholderia phytofirmans OLGA172
KEGG pathway buz00523
Class: Metabolism > Metabolism of terpenoids and polyketides

[Modules complete in this genome]
dTDP-L-Rha biosynthesis, Glc-1P => dTDP-L-Rha (M00793)
